One subsystem of YL44 (AGStecher/OMM12-Resource), a genome-scale metabolic model of Akkermansia muciniphila: 4 reactions and 1 gene.

- Isopentenyldiphosphate ⇌ DMAPP in the cytosol. Isopentenyl-diphosphate delta3-delta2-isomerase (EC 5.3.3.2), no gene assigned.
- Isopentenyldiphosphate + DMAPP ⇌ PPi + H+ + Geranyldiphosphate in the cytosol. Dimethylallyl-diphosphate:isopentenyl-diphosphate (EC 2.5.1.1), encoded by QQR33410_1.
- Isopentenyldiphosphate + Geranyldiphosphate → PPi + H+ + Farnesyldiphosphate in the cytosol. Geranyl-diphosphate:isopentenyl-diphosphate geranyltrans-transferase (EC 2.5.1.10), encoded by QQR33410_1.
- Isopentenyl phosphate ⇌ DMAP in the cytosol. Isopentenyl phosphate isomerase (EC 5.3.3.2), no gene assigned.

Subsystem: bisabolene biosynthesis (engineered)